Pathway: Biosynthesis of nucleotide sugars - Saccharomyces cerevisiae (budding yeast)
KEGG pathway sce01250
Organism: Saccharomyces cerevisiae (budding yeast) (Eukaryotes > Fungi > Ascomycetes > Saccharomycetes)
Class: Pathway map

UDP-GlcNAc biosynthesis, eukaryotes, Fru-6P => UDP-GlcNAc (module M00892, complete in this genome):
1. D-Fructose 6-phosphate => D-Glucosamine 6-phosphate. L-Glutamine + D-Fructose 6-phosphate <=> L-Glutamate + D-Glucosamine 6-phosphate (R00768, EC 2.6.1.16). Catalysed by glutamine---fructose-6-phosphate transaminase (isomerizing): GFA1 (YKL104C), YMR084W.
2. D-Glucosamine 6-phosphate => N-Acetyl-D-glucosamine 6-phosphate. Acetyl-CoA + D-Glucosamine 6-phosphate <=> CoA + N-Acetyl-D-glucosamine 6-phosphate (R02058, EC 2.3.1.4). Catalysed by glucosamine-phosphate N-acetyltransferase: GNA1 (YFL017C).
3. N-Acetyl-D-glucosamine 6-phosphate <=> N-Acetyl-alpha-D-glucosamine 1-phosphate (R08193, EC 5.4.2.3). Catalysed by phosphoacetylglucosamine mutase: PCM1 (YEL058W).
4. N-Acetyl-alpha-D-glucosamine 1-phosphate => UDP-N-acetyl-alpha-D-glucosamine. UTP + N-Acetyl-alpha-D-glucosamine 1-phosphate <=> Diphosphate + UDP-N-acetyl-alpha-D-glucosamine (R00416, EC 2.7.7.23). Catalysed by UDP-N-acetylglucosamine/UDP-N-acetylgalactosamine diphosphorylase: QRI1 (YDL103C).

UDP-Glc biosynthesis, Glc => UDP-Glc (module M00549, complete in this genome):
1. alpha-D-Glucose => alpha-D-Glucose 6-phosphate. ATP + alpha-D-Glucose <=> ADP + alpha-D-Glucose 6-phosphate (R01786, EC 2.7.1.1). Catalysed by hexokinase: GLK1 (YCL040W), EMI2 (YDR516C), HXK1 (YFR053C), HXK2 (YGL253W), NGK1 (YLR446W).
2. alpha-D-Glucose 6-phosphate => D-Glucose 1-phosphate. D-Glucose 1-phosphate <=> alpha-D-Glucose 6-phosphate (R00959, EC 5.4.2.2). Catalysed by phosphoglucomutase: PGM1 (YKL127W), PGM2 (YMR105C), PRM15 (YMR278W).
3. D-Glucose 1-phosphate => UDP-glucose. UTP + D-Glucose 1-phosphate <=> Diphosphate + UDP-glucose (R00289, EC 2.7.7.9). Catalysed by UTP--glucose-1-phosphate uridylyltransferase: YHL012W, UGP1 (YKL035W).

GDP-Man biosynthesis, Man => GDP-Man (module M01015, complete in this genome):
1. D-Mannose => D-Mannose 6-phosphate. ATP + D-Mannose <=> ADP + D-Mannose 6-phosphate (R01326, EC 2.7.1.1). Catalysed by hexokinase: GLK1, EMI2, HXK1, HXK2, NGK1.
2. D-Mannose 6-phosphate <=> D-Mannose 1-phosphate (R01818, EC 5.4.2.8). Catalysed by phosphomannomutase: SEC53 (YFL045C).
3. D-Mannose 1-phosphate => GDP-mannose. GTP + D-Mannose 1-phosphate <=> Diphosphate + GDP-mannose (R00885, EC 2.7.7.13). Catalysed by mannose-1-phosphate guanylyltransferase: PSA1 (YDL055C).

UDP-Gal biosynthesis, Gal => UDP-Gal (module M00554, complete in this genome):
1. alpha-D-Galactose => alpha-D-Galactose 1-phosphate. ATP + alpha-D-Galactose <=> ADP + alpha-D-Galactose 1-phosphate (R01092, EC 2.7.1.6). Catalysed by galactokinase: GAL1 (YBR020W), GAL3 (YDR009W).
2. alpha-D-Galactose 1-phosphate => UDP-alpha-D-galactose. UDP-glucose + alpha-D-Galactose 1-phosphate <=> D-Glucose 1-phosphate + UDP-alpha-D-galactose (R00955, EC 2.7.7.12). Catalysed by UDPglucose--hexose-1-phosphate uridylyltransferase: GAL7 (YBR018C).

Further reactions:
  D-Fructose 6-phosphate <=> D-Mannose 6-phosphate. D-Mannose 6-phosphate <=> D-Fructose 6-phosphate (R00772, EC 5.3.1.8). Catalysed by mannose-6-phosphate isomerase: PMI40 (YER003C).
  N-Acetyl-alpha-D-galactosamine 1-phosphate => UDP-N-acetyl-D-galactosamine. UTP + N-Acetyl-alpha-D-galactosamine 1-phosphate <=> Diphosphate + UDP-N-acetyl-D-galactosamine (R10183, EC 2.7.7.83). Catalysed by UDP-N-acetylglucosamine/UDP-N-acetylgalactosamine diphosphorylase: QRI1.
  UDP-glucose <=> UDP-alpha-D-galactose (R00291, EC 5.1.3.2). Catalysed by UDP-glucose 4-epimerase: GAL10 (YBR019C).
  alpha-D-Glucose 6-phosphate <=> D-Fructose 6-phosphate (R13199, EC 5.3.1.9). Catalysed by glucose-6-phosphate isomerase: PGI1 (YBR196C).
  D-Fructose => D-Fructose 6-phosphate. ATP + D-Fructose <=> ADP + D-Fructose 6-phosphate (R00760, EC 2.7.1.1). Catalysed by hexokinase: GLK1, EMI2, HXK1, HXK2, NGK1.
  D-Glucosamine => D-Glucosamine 6-phosphate. ATP + D-Glucosamine <=> ADP + D-Glucosamine 6-phosphate (R01961, EC 2.7.1.1). Catalysed by hexokinase: GLK1, EMI2, HXK1, HXK2, NGK1.

Modules complete in this genome:
  UDP-Glc biosynthesis, Glc => UDP-Glc (M00549)
  UDP-Gal biosynthesis, Gal => UDP-Gal (M00554)
  UDP-GlcNAc biosynthesis, eukaryotes, Fru-6P => UDP-GlcNAc (M00892)
  GDP-Man biosynthesis, Man => GDP-Man (M01015)
  GDP-Man biosynthesis, Fru-6P => GDP-Man (M01000)
